Phycisphaera-mikurensis (paromita98/RECONSTRUCTION-OF-GENOME-SCALE-METABOLIC-MODEL): cis-genanyl-CoA degradation
Organism: Phycisphaera mikurensis
3 reactions and 1 gene.

reaction | equation | compartment | EC | gene rule | PMID
rxn00175_c0: Acetate:CoA ligase (AMP-forming) | ATP + CoA + Acetate -> H+ + AMP + PPi + Acetyl-CoA | cytosol | 6.2.1.1 | NC_017080_1_2663486_2665486 | -
rxn00226_c0: ATP:acetate adenylyltransferase | ATP + Acetate -> PPi + Acetyl adenylate | cytosol | 6.2.1.1 | NC_017080_1_2663486_2665486 | -
rxn00176_c0: acetyl adenylate:CoA acetyltransferase | CoA + Acetyl adenylate -> H+ + AMP + Acetyl-CoA | cytosol | 6.2.1.1 | NC_017080_1_2663486_2665486 | -